One subsystem of Path2Models BMID000000142674, a genome-scale metabolic model of Acinetobacter baumannii TYTH-1: 2 reactions and 2 genes.
The model assigns no subsystems; reactions are grouped by the KEGG pathway of their KEGG reaction, so a group may be only a fragment of its pathway. Arrows are two-way because the pipeline did not curate directions.

1. dTDPglucose 4,6-hydro-lyase, EC 4.2.1.46
   H2O + dTDP-4-dehydro-6-deoxy-alpha-D-glucose <-> dTDP-alpha-D-glucose  (intracellular)
   Genes: M3Q_285

2. dTTP:alpha-D-glucose-1-phosphate thymidylyltransferase, EC 2.7.7.24, 2.7.7.33
   H(+) + diphosphate(3-) + dTDP-alpha-D-glucose <-> H(+) + dTTP(3-) + alpha-D-glucose 1-phosphate(2-)  (intracellular)
   Genes: M3Q_286

Subsystem: Polyketide sugar unit biosynthesis